NT5072 (franciscozorrilla/melanie_screen_GEMs): Reactions with no subsystem
Organism: an organism or community that the file does not name
15 reactions and 10 genes.

1. NAD(P)H-flavin oxidoreductase (FLDO), EC 1.5.1.39
   Reduced FMN + NADP+ -> FMN + H+ + NADPH  (cytosol)
   Genes: NZ_JVGP01000037_1_142

2. Flavodoxin reductase (NADPH) (FLDR), EC 1.19.1.1, 1.19.1.
   H+ + NADPH + Flavodoxin (oxidized) - obsolete -> NADP+ + Flavodoxin (reduced) - obsolete  (cytosol)
   Genes: NZ_JVGP01000016_1_40

3. Glutaredoxin reductase (GRXR), EC 1.8.4.2
   Glutaredoxin (oxidized) + 2 Reduced glutathione -> Glutaredoxin (reduced) + Oxidized glutathione  (cytosol)

4. SCYSSL (SCYSSL_1)
   2 Reduced glutathione + S-Sulfo-L-cysteine <-> L-Cysteine + Oxidized glutathione + H+ + Sulfite  (cytosol)

5. O succinylhomoserine lyase  L cysteine (SHSL1_1)
   L-Cysteine + O-Succinyl-L-homoserine -> H+ + Succinate + L Cystathionine  (cytosol)
   Genes: NZ_JVGP01000033_1_137

6. Cystathionine b lyase (CYSTL_1)
   H2O + L Cystathionine -> L-Homocysteine + Ammonium + Pyruvate  (cytosol)

7. Pyruvate synthase (POR_2)
   CoA + Pyruvate + Ferredoxin (oxidized form 4:2) <-> Acetyl-CoA + CO2 + H+ + Ferredoxin (reduced form 4:2)  (cytosol)

8. Hydroxymethylglutaryl CoA synthase (ir) (HMGCOASi), EC 2.3.3.10
   Acetoacetyl-CoA + Acetyl-CoA + H2O -> CoA + H+ + Hydroxymethylglutaryl CoA C27H39N7O20P3S  (cytosol)
   Genes: NZ_JVGP01000008_1_3

9. Hydroxymethylglutaryl CoA reductase (ir) (HMGCOARi), EC 1.1.1.34
   2 H+ + 2 NADPH + Hydroxymethylglutaryl CoA C27H39N7O20P3S -> CoA + 2 NADP+ + R Mevalonate  (cytosol)
   Genes: NZ_JVGP01000008_1_2

10. Biomass reaction (Growth)
   0.000215957 10-Formyltetrahydrofolate + 0.497466 L-Alanine + 0.000215957 S-Adenosyl-L-methionine + 0.286451 L-Arginine + 0.233442 L-Asparagine + 0.233442 L-Aspartate + 52.4155 ATP + 0.00504062 Calcium + 0.00504062 Chloride + 0.000557809 CoA + 9.68419e-05 Co2+ + 0.129292 CTP + 0.000686609 Cu2+ + 0.0886878 L-Cysteine + 0.0253397 DATP + 0.0261638 DCTP + 0.0261638 DGTP + 0.0253397 DTTP + 0.000215957 FAD + 0.00650293 Fe2+ + 0.00756142 Fe3+ + 0.254849 L-Glutamine + 0.254849 L-Glutamate + 0.59329 Glycine + 0.208303 GTP + 47.0666 H2O + 0.0917461 L-Histidine + 0.281354 L-Isoleucine + 0.189029 Potassium + 0.436303 L-Leucine + 0.332324 L-Lysine + 0.148832 L-Methionine + 0.00840103 Magnesium + 0.000215957 5,10-Methylenetetrahydrofolate + 0.000669178 Mn2+ + 9.68419e-05 Menaquinol 8 + 0.00177318 NAD+ + 0.000432883 NADP+ + 0.179414 L-Phenylalanine + 0.214074 L-Proline + 0.000215957 Pyridoxal 5'-phosphate + 0.000215957 Riboflavin + 0.208977 L-Serine + 0.004201 Sulfate + 0.000215957 5,6,7,8-Tetrahydrofolate + 0.000215957 Thiamine diphosphate + 0.245675 L-Threonine + 0.0550478 L-Tryptophan + 0.133541 L-Tyrosine + 0.0968419 Undecaprenyl-diphospho-N-acetylmuramoyl-(N-acetylglucosamine)-L-ala-D-glu-meso-2,6-diaminopimeloyl-D-ala-D-ala + 0.139553 UTP + 0.409798 L-Valine + 0.000330231 Zinc -> 52.2462 ADP + 52.2462 H+ + 52.242 Phosphate + 0.749462 Diphosphate  (cytosol)

11. Glutathione peroxidase (GTHPe_1)
   Oxidized glutathione + 2 H2O <-> 2 Reduced glutathione + Hydrogen peroxide  (extracellular space)
   Genes: NZ_JVGP01000013_1_216

12. IMP cyclohydrolase (ICH), EC 3.5.4.10
   5-Formamido-1-(5-phospho-D-ribosyl)imidazole-4-carboxamide -> H2O + IMP  (cytosol)
   Genes: NZ_JVGP01000035_1_17

13. Acetohydroxy acid isomeroreductase (KARA1i), EC 1.1.1.86
   (S)-2-Acetolactate + H+ + NADPH -> (R)-2,3-Dihydroxy-3-methylbutanoate + NADP+  (cytosol)
   Genes: NZ_JVGP01000025_1_21

14. Nicotinate phosphoribosyltransferase (NCTPPRT)
   Nicotinate D-ribonucleotide + Diphosphate <-> H+ + Nicotinate + 5-Phospho-alpha-D-ribose 1-diphosphate  (cytosol)
   Genes: NZ_JVGP01000036_1_56

15. Phosphoglycerate mutase (PGM_1), EC 5.4.2.12
   3-Phospho-D-glycerate <-> D-Glycerate 2-phosphate  (cytosol)
   Genes: NZ_JVGP01000013_1_276